Anthocyanin biosynthesis in Lacticaseibacillus zeae DSM 20178 = KCTC 3804
Subsystem of Lactobacillus zeae DSM 20178 = KCTC 3804 (Tjmoutinho/Lactobacillus), a genome-scale metabolic model of Lacticaseibacillus zeae DSM 20178 = KCTC 3804. It holds 6 reactions and 1 gene.
The model file names no subsystems; reactions are grouped by the subsystem or pathway that their identifiers have in BiGG, VMH, KEGG or MetaCyc, so a group may be only a fragment of its pathway.

1. hydroxycinnamoyl-CoA:anthocyanidin 3,5-diglucoside 5-O-glucoside-6'''-O-hydroxycinnamoyltransferase (rxn07670_c), EC 2.3.1.153
   4-Coumaroyl-CoA + Pelargonin <=> CoA + Pelargonidin 3-O-beta-D-glucoside 5-O-(6-coumaroyl-beta-D-glucoside)  (cytosol)
   Genes: 1423816_._3_._peg_._2437

2. hydroxycinnamoyl-CoA:anthocyanidin 3,5-diglucoside 5-O-glucoside-6'''-O-hydroxycinnamoyltransferase (rxn07721_c), EC 2.3.1.153
   Caffeoyl-CoA + Cyanin <=> CoA + Cyanidin 3-glucoside 5-caffeoylglucoside  (cytosol)
   Genes: 1423816_._3_._peg_._2437

3. hydroxycinnamoyl-CoA:anthocyanidin 3,5-diglucoside 5-O-glucoside-6'''-O-hydroxycinnamoyltransferase (rxn07734_c), EC 2.3.1.153
   Caffeoyl-CoA + Delphin <=> CoA + Delphinidin 3-glucoside 5-caffoyl-glucoside  (cytosol)
   Genes: 1423816_._3_._peg_._2437

4. hydroxycinnamoyl-CoA:anthocyanidin 3,5-diglucoside 5-O-glucoside-6'''-O-hydroxycinnamoyltransferase (rxn07673_c), EC 2.3.1.153
   4-Coumaroyl-CoA + Delphin <=> CoA + Delphinidin 3-O-beta-D-glucoside 5-O-(6-coumaroyl-beta-D-glucoside)  (cytosol)
   Genes: 1423816_._3_._peg_._2437

5. hydroxycinnamoyl-CoA:anthocyanidin 3,5-diglucoside 5-O-glucoside-6'''-O-hydroxycinnamoyltransferase (rxn07720_c), EC 2.3.1.153
   Caffeoyl-CoA + Pelargonin <=> CoA + Pelargonidin 3-glucoside 5-caffeoylglucoside  (cytosol)
   Genes: 1423816_._3_._peg_._2437

6. hydroxycinnamoyl-CoA:anthocyanidin 3,5-diglucoside 5-O-glucoside-6'''-O-hydroxycinnamoyltransferase (rxn07672_c), EC 2.3.1.153
   4-Coumaroyl-CoA + Cyanin <=> CoA + Cyanidin 3-O-beta-D-glucoside 5-O-(6-coumaroyl-beta-D-glucoside)  (cytosol)
   Genes: 1423816_._3_._peg_._2437